# Cardiolipin Biosynthesis CL(11:0/13:0/i-18:0/21:0) (SMP0258277)

Organism: Mus musculus
Category: Metabolite Pathway / Metabolic

## Summary
Cardiolipin (CL) is an important component of the inner mitochondrial membrane where it constitutes about 20% of the total lipid composition. It is essential for the optimal function of numerous enzymes that are involved in mitochondrial energy metabolism (Wikipedia). Cardiolipin biosynthesis occurs mainly in the mitochondria, but there also exists an alternative synthesis route for CDP-diacylglycerol that takes place in the endoplasmic reticulum. This second route may supplement this pathway. All membrane-localized enzymes are coloured dark green in the image. First, dihydroxyacetone phosphate (or glycerone phosphate) from glycolysis is used by the cytosolic enzyme glycerol-3-phosphate dehydrogenase [NAD(+)] to synthesize sn-glycerol 3-phosphate. Second, the mitochondrial outer membrane enzyme glycerol-3-phosphate acyltransferase esterifies an acyl-group to the sn-1 position of sn-glycerol 3-phosphate to form 1-acyl-sn-glycerol 3-phosphate (lysophosphatidic acid or LPA). Third, the enzyme 1-acyl-sn-glycerol-3-phosphate acyltransferase converts LPA into phosphatidic acid (PA or 1,2-diacyl-sn-glycerol 3-phosphate) by esterifying an acyl-group to the sn-2 position of the glycerol backbone. PA is then transferred to the inner mitochondrial membrane to continue cardiolipin synthesis. Fourth, magnesium-dependent phosphatidate cytidylyltransferase catalyzes the conversion of PA into CDP-diacylglycerol. Fifth, CDP-diacylglycerol--glycerol-3-phosphate 3-phosphatidyltransferase synthesizes phosphatidylglycerophosphate (PGP). Sixth, phosphatidylglycerophosphatase and protein-tyrosine phosphatase dephosphorylates PGP to form phosphatidylglycerol (PG). Last, cardiolipin synthase catalyzes the synthesis of cardiolipin by transferring a phosphatidyl group from a second CDP-diacylglycerol to PG. It requires a divalent metal cation cofactor.

## References
PMID 3027100, PMID 3755721, PMID 3015943, PMID 1721057, PMID 16682971, PMID 16141072